Heme synthesis in Enterococcus faecalis T14
Subsystem of AGORA2 Enterococcus faecalis T14, a genome-scale metabolic model of Enterococcus faecalis T14, version 2.01. It holds 7 reactions and 2 genes.

1. Ferrochelatase, Cytosol
   Fe2+ + Protoporphyrin => 2 H+ + Protoheme  (cytosol)
   Genes: UCQ_RS13010
   MetaNetX MNXR70157

2. glutamate-1-semialdehyde aminotransferase, EC 5.4.3.8
   L-Glutamate 1-semialdehyde <=> 5-Amino-4-oxopentanoate  (cytosol)
   MetaNetX MNXR2422

3. Porphobilinogen Synthase, EC 4.2.1.24
   2 5-Amino-4-oxopentanoate => 2 H2O + H+ + Porphobilinogen  (cytosol)
   Rhea 24067; KEGG R00036; MetaNetX MNXR103095

4. Hydroxymethylbilane Synthase, EC 2.5.1.61, 4.3.1.8
   H2O + 4 Porphobilinogen => Hydroxymethylbilane + 4 Ammonium  (cytosol)
   Rhea 13188; KEGG R00084; MetaNetX MNXR100658

5. Uroporphyrinogen-Iii Synthase, EC 4.2.1.75
   Hydroxymethylbilane => H2O + Uroporphyrinogen III  (cytosol)
   KEGG R03165; MetaNetX MNXR105139

6. Uroporphyrinogen Decarboxylase (Uroporphyrinogen Iii), EC 4.1.1.37
   4 H+ + Uroporphyrinogen III => 4 CO2 + Coproporphyrinogen III  (cytosol)
   KEGG R03197; MetaNetX MNXR105140

7. Coproporphyrinogen Oxidase (O2 Required), EC 1.3.3.3
   Coproporphyrinogen III + 2 H+ + O2 => 2 CO2 + 2 H2O + Protoporphyrinogen IX  (cytosol)
   Genes: UCQ_RS10190
   Rhea 18260; KEGG R03220; MetaNetX MNXR96880

Genes: UCQ_RS10190, UCQ_RS13010